AGORA2 Helicobacter pylori Hp P 2b: Tyrosine metabolism
Organism: Helicobacter pylori Hp P 2b
5 reactions and 6 genes.
Reactions are grouped by the subsystem they have in other AGORA2 strains.

reaction | equation | compartment | EC | gene rule | PMID
3, 4-Dihydroxyphenylethyleneglycol:NAD+ Oxidoreductase | 3,4-Dihydroxymandelaldehyde + H+ + NADH ⇌ 3,4-Dihydroxyphenylethyleneglycol + NAD+ | cytoplasm | 1.1.1.1 | AYS08_RS07405 or AYS08_RS05530 | -
Arogenate dehydrogenase (NAD+) | L-Arogenate + NAD+ ⇌ CO2 + NADH + L-tyrosine | cytoplasm | 1.3.1.43 | 992099.3.9_24.peg | -
Tyrosine Transaminase | 2-Oxoglutarate + L-tyrosine ⇌ 3-(4-hydroxyphenyl)pyruvate + L-glutamate | cytoplasm | 2.6.1.1, 2.6.1.5, 2.6.1.57, 2.6.1.9 | 992099.3.753_21.peg | -
prephenate dehydrogenase | NAD+ + Prephenate → 3-(4-hydroxyphenyl)pyruvate + CO2 + NADH | cytoplasm | 1.3.1.12 | 992099.3.9_24.peg | -
PrephenateNADP+ oxidoreductase(decarboxylating) | NADP+ + Prephenate → 3-(4-hydroxyphenyl)pyruvate + CO2 + NADPH | cytoplasm | 1.3.1.13 | AYS08_RS00050 or WP_000643458.1 | -